Butanoate metabolism in Escherichia coli HM605
Subsystem of AGORA2 Escherichia coli HM605, a genome-scale metabolic model of Escherichia coli HM605, version 2.01. It holds 9 reactions and 12 genes.

1. 2-hydroxyglutarate dehydrogenase (2HYDOGDH), EC 1.1.99.2
   2-Oxoglutarate + H+ + NADH ⇌ 2-hydroxyglutarate + NAD+  (cytosol)
   Genes: WP_001331592.1 or WP_001332164.1

2. (S)-3-Hydroxybutanoyl-coa[c] 3-epimerase (3HBCOAE), EC 5.1.2.3
   (S)-3-hydroxybutanoyl-CoA(4-) ⇌ (R)-3-hydroxybutanoyl-CoA(4-)  (cytosol)
   Genes: (ECHM_RS18715 or ECHM_RS10540) or (ECHM_RS10540 or ECHM_RS18715)

3. Acetyl-CoA:acetoacetyl-CoA transferase, reversible (ACACCTr), EC 2.8.3.8
   Acetoacetyl-CoA + Acetate ⇌ Acetoacetate + Acetyl-CoA  (cytosol)
   Genes: (ECHM_RS22555 or ECHM_RS09465 or ECHM_RS19540) and (ECHM_RS22555 or ECHM_RS09465 or ECHM_RS19545)

4. (R)-3-Hydroxybutanoate:NAD+ oxidoreductase (BDH), EC 1.1.1.30
   (R)-3-hydroxybutyrate + NAD+ ⇌ Acetoacetate + H+ + NADH  (cytosol)
   Genes: ECHM_RS16770

5. Acetyl-CoA:butyrate-CoA transferase, reversible (BUTCTr), EC 2.8.3.8
   Acetate + Butanoyl-CoA ⇌ Acetyl-CoA + Butyrate  (cytosol)
   Genes: (ECHM_RS19545 or ECHM_RS09465 or ECHM_RS22555) and (ECHM_RS22555 or ECHM_RS19540 or ECHM_RS09465)

6. glutaryl-CoA dehydrogenase (GLUTCOADH2), EC 1.3.8.6
   FAD + glutaryl-CoA(5-) + H+ → crotonoyl-CoA(4-) + CO2 + FADH2  (cytosol)

7. acyl-CoA dehydrogenase (butanoyl-CoA) (ACOAD1), EC 1.3.8.1
   crotonoyl-CoA(4-) + H+ + NADH ⇌ Butanoyl-CoA + NAD+  (cytosol)
   Genes: ECHM_RS05450

8. malate decarboxylating oxidoreductase (decarboxylating) (MALDDH), EC 1.1.1.83
   D-Malate + NAD+ → CO2 + NADH + Pyruvate  (cytosol)
   Genes: ECHM_RS22030 and ECHM_RS22030

9. succinate-semialdehyde dehydrogenase (NADP), reversible (SSALyr), EC 1.2.1.16
   H2O + NADP+ + Succinic semialdehyde ⇌ 2 H+ + NADPH + Succinate  (cytosol)
   Genes: ECHM_RS17180

Genes: WP_001331592.1, WP_001332164.1, ECHM_RS18715, ECHM_RS10540, ECHM_RS22555, ECHM_RS09465, ECHM_RS19540, ECHM_RS19545, ECHM_RS05450, ECHM_RS16770, ECHM_RS22030, ECHM_RS17180